Pathway: 2-Oxocarboxylic acid metabolism - Pseudomonas chlororaphis PA23
KEGG pathway pch01210
Organism: Pseudomonas chlororaphis PA23 (Prokaryotes > Bacteria > other Gammaproteobacteria > Pseudomonas)
The steps and any description are KEGG's general ones. This genome's genes are matched to them by orthology.
Class: Pathway map

2-Oxocarboxylic acids, also called 2-oxo acids and alpha-keto acids, are the most elementary set of metabolites that includes pyruvate (2-oxopropanoate), 2-oxobutanoate, oxaloacetate (2-oxosuccinate) and 2-oxoglutarate. This diagram illustrates the architecture of chain extension and modification reaction modules for 2-oxocarboxylic acids. The chain extension module RM001 is a tricarboxylic pathway where acetyl-CoA derived carbon is used to extend the chain length by one. The chain modification modules RM002 (including RM032) and RM033, together with a reductive amination step (RC00006 or RC00036), generate basic and branched-chain amino acids, respectively. The modification module RM030 is used in the biosynthesis of glucosinolates, a class of plant secondary metabolites, for conversion to oxime followed by addition of thio-glucose moiety. Furthermore, the chain extension from 2-oxoadipate to 2-oxosuberate is followed by coenzyme B biosynthesis in methonogenic archaea.

Valine/isoleucine biosynthesis, pyruvate => valine / 2-oxobutanoate => isoleucine (module M00019, complete in this genome):
1. Pyruvate => (S)-2-Acetolactate. (S)-2-Acetolactate + CO2 <=> 2 Pyruvate (R00226, EC 2.2.1.6). Catalysed by acetolactate synthase I/II/III large subunit: EY04_24525, EY04_26625; acetolactate synthase I/III small subunit: ilvH (EY04_26620).
2. (S)-2-Acetolactate <=> 3-Hydroxy-3-methyl-2-oxobutanoic acid (R05071, EC 1.1.1.86). Catalysed by ketol-acid reductoisomerase: EY04_26615.
3. 3-Hydroxy-3-methyl-2-oxobutanoic acid => (R)-2,3-Dihydroxy-3-methylbutanoate. (R)-2,3-Dihydroxy-3-methylbutanoate + NADP+ <=> 3-Hydroxy-3-methyl-2-oxobutanoic acid + NADPH + H+ (R04440, EC 1.1.1.86). Catalysed by ketol-acid reductoisomerase: EY04_26615.
* Alternative to steps 2-3: (S)-2-Acetolactate => (R)-2,3-Dihydroxy-3-methylbutanoate. (R)-2,3-Dihydroxy-3-methylbutanoate + NADP+ <=> (S)-2-Acetolactate + NADPH + H+ (R04439, EC 1.1.1.86). Catalysed by ketol-acid reductoisomerase: EY04_26615.
4. (R)-2,3-Dihydroxy-3-methylbutanoate => 3-Methyl-2-oxobutanoic acid. (R)-2,3-Dihydroxy-3-methylbutanoate <=> 3-Methyl-2-oxobutanoic acid + H2O (R04441, EC 4.2.1.9). Catalysed by dihydroxy-acid dehydratase: EY04_31250.
5. 3-Methyl-2-oxobutanoic acid <=> L-Valine. L-Valine + 2-Oxoglutarate <=> 3-Methyl-2-oxobutanoic acid + L-Glutamate (R01214, EC 2.6.1.42). Catalysed by branched-chain amino acid aminotransferase: EY04_11450.
6. New starting compound: 2-Oxobutanoate => (S)-2-Aceto-2-hydroxybutanoate. Pyruvate + 2-Oxobutanoate <=> (S)-2-Aceto-2-hydroxybutanoate + CO2 (R08648, EC 2.2.1.6). Catalysed by acetolactate synthase I/II/III large subunit: EY04_24525, EY04_26625; acetolactate synthase I/III small subunit: ilvH.
7. (S)-2-Aceto-2-hydroxybutanoate <=> (R)-3-Hydroxy-3-methyl-2-oxopentanoate (R05069, EC 1.1.1.86). Catalysed by ketol-acid reductoisomerase: EY04_26615.
8. (R)-3-Hydroxy-3-methyl-2-oxopentanoate => (R)-2,3-Dihydroxy-3-methylpentanoate. (R)-2,3-Dihydroxy-3-methylpentanoate + NADP+ <=> (R)-3-Hydroxy-3-methyl-2-oxopentanoate + NADPH + H+ (R05068, EC 1.1.1.86). Catalysed by ketol-acid reductoisomerase: EY04_26615.
9. (R)-2,3-Dihydroxy-3-methylpentanoate => (S)-3-Methyl-2-oxopentanoic acid. (R)-2,3-Dihydroxy-3-methylpentanoate <=> (S)-3-Methyl-2-oxopentanoic acid + H2O (R05070, EC 4.2.1.9). Catalysed by dihydroxy-acid dehydratase: EY04_31250.
10. (S)-3-Methyl-2-oxopentanoic acid <=> L-Isoleucine. L-Isoleucine + 2-Oxoglutarate <=> (S)-3-Methyl-2-oxopentanoic acid + L-Glutamate (R02199, EC 2.6.1.42). Catalysed by branched-chain amino acid aminotransferase: EY04_11450.

Citrate cycle, first carbon oxidation, oxaloacetate => 2-oxoglutarate (module M00010, complete in this genome):
1. Oxaloacetate + Acetyl-CoA => Citrate. Citrate + CoA <=> Acetyl-CoA + H2O + Oxaloacetate (R00351, EC 2.3.3.1, 2.3.3.5). Catalysed by citrate synthase: gltA (EY04_08130); 2-methylcitrate synthase: EY04_08935.
2. Citrate => Isocitrate. Citrate <=> cis-Aconitate + H2O (R01325, EC 4.2.1.3). Catalysed by aconitate hydratase 2 / 2-methylisocitrate dehydratase: EY04_12080; aconitate hydratase A / 2-methylisocitrate dehydratase: EY04_09290. Then: Isocitrate <=> cis-Aconitate + H2O (R01900, EC 4.2.1.3). Catalysed by aconitate hydratase 2 / 2-methylisocitrate dehydratase: EY04_12080; aconitate hydratase A / 2-methylisocitrate dehydratase: EY04_09290. Alternatively: Citrate <=> Isocitrate (R01324, EC 4.2.1.3). Catalysed by aconitate hydratase 2 / 2-methylisocitrate dehydratase: EY04_12080; aconitate hydratase A / 2-methylisocitrate dehydratase: EY04_09290.
3. Isocitrate => 2-Oxoglutarate. Isocitrate + NADP+ <=> Oxalosuccinate + NADPH + H+ (R01899, EC 1.1.1.42). Catalysed by isocitrate dehydrogenase: EY04_19470, EY04_19480. Then: Oxalosuccinate <=> 2-Oxoglutarate + CO2 (R00268, EC 1.1.1.42). Catalysed by isocitrate dehydrogenase: EY04_19470, EY04_19480. Alternatively: Isocitrate + NADP+ <=> 2-Oxoglutarate + CO2 + NADPH + H+ (R00267, EC 1.1.1.42). Catalysed by isocitrate dehydrogenase: EY04_19470, EY04_19480.

Ornithine biosynthesis, glutamate => ornithine (module M00028, complete in this genome):
1. L-Glutamate => N-Acetyl-L-glutamate. Acetyl-CoA + L-Glutamate <=> CoA + N-Acetyl-L-glutamate (R00259, EC 2.3.1.1). Catalysed by glutamate N-acetyltransferase / amino-acid N-acetyltransferase: argJ (EY04_24355); amino-acid N-acetyltransferase: EY04_30970.
2. N-Acetyl-L-glutamate => N-Acetyl-L-glutamate 5-phosphate. ATP + N-Acetyl-L-glutamate <=> ADP + N-Acetyl-L-glutamate 5-phosphate (R02649, EC 2.7.2.8). Catalysed by acetylglutamate kinase: EY04_30350.
3. N-Acetyl-L-glutamate 5-phosphate => N-Acetyl-L-glutamate 5-semialdehyde. N-Acetyl-L-glutamate 5-semialdehyde + Orthophosphate + NADP+ <=> N-Acetyl-L-glutamate 5-phosphate + NADPH + H+ (R03443, EC 1.2.1.38). Catalysed by N-acetyl-gamma-glutamyl-phosphate reductase: EY04_20465, EY04_32500.
4. N-Acetyl-L-glutamate 5-semialdehyde => N-Acetylornithine. N-Acetylornithine + 2-Oxoglutarate <=> N-Acetyl-L-glutamate 5-semialdehyde + L-Glutamate (R02283, EC 2.6.1.11). Catalysed by acetylornithine/N-succinyldiaminopimelate aminotransferase: EY04_11220, EY04_32185.
5. N-Acetylornithine => L-Ornithine. N-Acetylornithine + H2O <=> Acetate + L-Ornithine (R00669, EC 3.5.1.16). Catalysed by acetylornithine deacetylase: EY04_15865, EY04_16390, EY04_30965. Alternatively: N-Acetylornithine + L-Glutamate <=> L-Ornithine + N-Acetyl-L-glutamate (R02282, EC 2.3.1.35). Catalysed by glutamate N-acetyltransferase / amino-acid N-acetyltransferase: argJ.

Leucine biosynthesis, 2-oxoisovalerate => 2-oxoisocaproate (module M00432, complete in this genome):
1. 3-Methyl-2-oxobutanoic acid + Acetyl-CoA => alpha-Isopropylmalate. alpha-Isopropylmalate + CoA <=> Acetyl-CoA + 3-Methyl-2-oxobutanoic acid + H2O (R01213, EC 2.3.3.13). Catalysed by 2-isopropylmalate synthase: EY04_25180.
2. alpha-Isopropylmalate => (2R,3S)-3-Isopropylmalate. alpha-Isopropylmalate <=> 2-Isopropylmaleate + H2O (R03968, EC 4.2.1.33). Catalysed by 3-isopropylmalate/(R)-2-methylmalate dehydratase large subunit: EY04_09685; 3-isopropylmalate/(R)-2-methylmalate dehydratase small subunit: EY04_09690. Then: (2R,3S)-3-Isopropylmalate <=> 2-Isopropylmaleate + H2O (R04001, EC 4.2.1.33). Catalysed by 3-isopropylmalate/(R)-2-methylmalate dehydratase large subunit: EY04_09685; 3-isopropylmalate/(R)-2-methylmalate dehydratase small subunit: EY04_09690.
3. (2R,3S)-3-Isopropylmalate => 4-Methyl-2-oxopentanoate. (2R,3S)-3-Isopropylmalate + NAD+ <=> (2S)-2-Isopropyl-3-oxosuccinate + NADH + H+ (R04426, EC 1.1.1.85). Catalysed by 3-isopropylmalate dehydrogenase: EY04_09695. Then: 4-Methyl-2-oxopentanoate + CO2 <=> (2S)-2-Isopropyl-3-oxosuccinate (R01652). Non-enzymatic.

Ectoine biosynthesis, aspartate => ectoine (module M00033, partly present):
1. L-Aspartate => 4-Phospho-L-aspartate. ATP + L-Aspartate <=> ADP + 4-Phospho-L-aspartate (R00480, EC 2.7.2.4). Catalysed by aspartate kinase: EY04_22850.
2. 4-Phospho-L-aspartate => L-Aspartate 4-semialdehyde. L-Aspartate 4-semialdehyde + Orthophosphate + NADP+ <=> 4-Phospho-L-aspartate + NADPH + H+ (R02291, EC 1.2.1.11). Catalysed by aspartate-semialdehyde dehydrogenase: EY04_09700.
3. L-Aspartate 4-semialdehyde => L-2,4-Diaminobutanoate. L-Glutamate + L-Aspartate 4-semialdehyde <=> 2-Oxoglutarate + L-2,4-Diaminobutanoate (R06977, EC 2.6.1.76). Catalysed by diaminobutyrate-2-oxoglutarate transaminase: EY04_15725, EY04_21185.
4. L-2,4-Diaminobutanoate => N(gamma)-Acetyldiaminobutyrate. Reaction R06978. No gene is listed for this step.
5. N(gamma)-Acetyldiaminobutyrate => Ectoine. Reaction R06979. No gene is listed for this step.

Isoleucine biosynthesis, pyruvate => 2-oxobutanoate (module M00535, partly present):
1. Pyruvate => (R)-2-Methylmalate. Reaction R07399. No gene is listed for this step.
2. (R)-2-Methylmalate => 2-Methylmaleate. (R)-2-Methylmalate <=> 2-Methylmaleate + H2O (R03896, EC 4.2.1.35). Catalysed by 3-isopropylmalate/(R)-2-methylmalate dehydratase large subunit: EY04_09685; 3-isopropylmalate/(R)-2-methylmalate dehydratase small subunit: EY04_09690.
3. 2-Methylmaleate => D-erythro-3-Methylmalate. 2-Methylmaleate + H2O <=> D-erythro-3-Methylmalate (R03898, EC 4.2.1.35). Catalysed by 3-isopropylmalate/(R)-2-methylmalate dehydratase large subunit: EY04_09685; 3-isopropylmalate/(R)-2-methylmalate dehydratase small subunit: EY04_09690.
4. D-erythro-3-Methylmalate => 2-Oxobutanoate. 2-Oxobutanoate + CO2 + NADH + H+ <=> D-erythro-3-Methylmalate + NAD+ (R00994, EC 1.1.1.85). Catalysed by 3-isopropylmalate dehydrogenase: EY04_09695.

Further reactions:
* 2-Oxoglutarate <=> L-Glutamate. L-Alanine + 2-Oxoglutarate <=> Pyruvate + L-Glutamate (R00258, EC 2.6.1.2). Catalysed by alanine-synthesizing transaminase: EY04_21465.
* Links 2-Oxoglutarate + L-Phenylalanine and L-Glutamate + Phenylpyruvate. L-Phenylalanine + 2-Oxoglutarate <=> Phenylpyruvate + L-Glutamate (R00694, EC 2.6.1.1). Catalysed by aspartate aminotransferase: EY04_07550.
* Links 2-Oxoglutarate + L-Tyrosine and L-Glutamate + 3-(4-Hydroxyphenyl)pyruvate. L-Tyrosine + 2-Oxoglutarate <=> 3-(4-Hydroxyphenyl)pyruvate + L-Glutamate (R00734, EC 2.6.1.1). Catalysed by aspartate aminotransferase: EY04_07550.
* 2-Oxoglutarate => Succinyl-CoA. 2-Oxoglutarate + CoA + NAD+ <=> Succinyl-CoA + CO2 + NADH + H+ (R08549, EC 1.2.1.105). Catalysed by 2-oxoglutarate dehydrogenase E1 component: EY04_08155; dihydrolipoyl dehydrogenase: EY04_08165, EY04_11455, EY04_29685; 2-oxoglutarate dehydrogenase E2 component (dihydrolipoamide succinyltransferase): EY04_08160.
* 2-Oxoadipate => Glutaryl-CoA. 2-Oxoadipate + CoA + NAD+ <=> Glutaryl-CoA + CO2 + NADH + H+ (R01933, EC 1.2.1.-). Catalysed by dihydrolipoyl dehydrogenase: EY04_08165, EY04_11455, EY04_29685; 2-oxoglutarate dehydrogenase E2 component (dihydrolipoamide succinyltransferase): EY04_08160.
* 2-Oxoadipate <=> L-2-Aminoadipate. L-2-Aminoadipate + 2-Oxoglutarate <=> 2-Oxoadipate + L-Glutamate (R01939, EC 2.6.1.39). Catalysed by 2-aminoadipate transaminase: EY04_22120.
* Pyruvate => Acetyl-CoA. Pyruvate + CoA + NAD+ <=> Acetyl-CoA + CO2 + NADH + H+ (R00209, EC 1.2.1.104). Catalysed by pyruvate dehydrogenase E1 component subunit alpha: EY04_14770; pyruvate dehydrogenase E1 component subunit beta: EY04_14775; pyruvate dehydrogenase E1 component: aceE (EY04_01865); dihydrolipoyl dehydrogenase: EY04_08165, EY04_11455, EY04_29685; pyruvate dehydrogenase E2 component (dihydrolipoyllysine-residue acetyltransferase): EY04_01860, EY04_14780.
* 3-Methyl-2-oxobutanoic acid => 2-Methylpropanoyl-CoA. 3-Methyl-2-oxobutanoic acid + CoA + NAD+ <=> 2-Methylpropanoyl-CoA + CO2 + NADH + H+ (R01210, EC 1.2.1.25). Catalysed by 2-oxoisovalerate dehydrogenase E1 component subunit alpha: EY04_04275, EY04_11470; 2-oxoisovalerate dehydrogenase E1 component subunit beta: EY04_04280, EY04_11465; dihydrolipoyl dehydrogenase: EY04_08165, EY04_11455, EY04_29685; 2-oxoisovalerate dehydrogenase E2 component (dihydrolipoyl transacylase): EY04_04285, EY04_11460.
* 2-Oxobutanoate <=> (S)-2-Aminobutanoate. (S)-2-Aminobutanoate + 2-Oxoglutarate <=> 2-Oxobutanoate + L-Glutamate (R10991, EC 2.6.1.42). Catalysed by branched-chain amino acid aminotransferase: EY04_11450.
* (S)-3-Methyl-2-oxopentanoic acid => (S)-2-Methylbutanoyl-CoA. (S)-3-Methyl-2-oxopentanoic acid + CoA + NAD+ <=> (S)-2-Methylbutanoyl-CoA + CO2 + NADH + H+ (R03171, EC 1.2.1.25). Catalysed by 2-oxoisovalerate dehydrogenase E1 component subunit alpha: EY04_04275, EY04_11470; 2-oxoisovalerate dehydrogenase E1 component subunit beta: EY04_04280, EY04_11465; dihydrolipoyl dehydrogenase: EY04_08165, EY04_11455, EY04_29685; 2-oxoisovalerate dehydrogenase E2 component (dihydrolipoyl transacylase): EY04_04285, EY04_11460.
* Oxaloacetate <=> L-Aspartate. L-Aspartate + 2-Oxoglutarate <=> Oxaloacetate + L-Glutamate (R00355, EC 2.6.1.1). Catalysed by aspartate aminotransferase: EY04_07550.
* alpha-Isopropylmalate => (2R,3S)-3-Isopropylmalate. (2R,3S)-3-Isopropylmalate <=> alpha-Isopropylmalate (R10170, EC 4.2.1.33). Catalysed by 3-isopropylmalate/(R)-2-methylmalate dehydratase large subunit: EY04_09685; 3-isopropylmalate/(R)-2-methylmalate dehydratase small subunit: EY04_09690.
* (2R,3S)-3-Isopropylmalate => 4-Methyl-2-oxopentanoate. (2R,3S)-3-Isopropylmalate + NAD+ <=> 4-Methyl-2-oxopentanoate + CO2 + NADH + H+ (R10052, EC 1.1.1.85). Catalysed by 3-isopropylmalate dehydrogenase: EY04_09695.
* 4-Methyl-2-oxopentanoate <=> L-Leucine. L-Leucine + 2-Oxoglutarate <=> 4-Methyl-2-oxopentanoate + L-Glutamate (R01090, EC 2.6.1.42). Catalysed by branched-chain amino acid aminotransferase: EY04_11450.
* 4-Methyl-2-oxopentanoate => 3-Methylbutanoyl-CoA. 4-Methyl-2-oxopentanoate + CoA + NAD+ <=> 3-Methylbutanoyl-CoA + CO2 + NADH + H+ (R01651, EC 1.2.1.25). Catalysed by 2-oxoisovalerate dehydrogenase E1 component subunit alpha: EY04_04275, EY04_11470; 2-oxoisovalerate dehydrogenase E1 component subunit beta: EY04_04280, EY04_11465; dihydrolipoyl dehydrogenase: EY04_08165, EY04_11455, EY04_29685; 2-oxoisovalerate dehydrogenase E2 component (dihydrolipoyl transacylase): EY04_04285, EY04_11460.
* L-Alanine <=> Pyruvate. L-Alanine + Glyoxylate <=> Pyruvate + Glycine (R00369, EC 2.6.1.-). Catalysed by 2-aminoadipate transaminase: EY04_22120.
* 2-(2'-Methylthio)ethylmalic acid <=> 3-(2'-Methylthio)ethylmalic acid (R08620, EC 4.2.1.170). Catalysed by 3-isopropylmalate/(R)-2-methylmalate dehydratase large subunit: EY04_09685.
* Links 2-Oxo-5-methylthiopentanoic acid and Homomethionine. 2-Oxo-5-methylthiopentanoic acid + L-Amino acid <=> Homomethionine + 2-Oxo acid (R08622, EC 2.6.1.-). Catalysed by branched-chain amino acid aminotransferase: EY04_11450.
* 2-(3'-Methylthio)propylmalic acid <=> 3-(3'-Methylthio)propylmalic acid (R08624, EC 4.2.1.170). Catalysed by 3-isopropylmalate/(R)-2-methylmalate dehydratase large subunit: EY04_09685.
* Links 2-Oxo-6-methylthiohexanoic acid and Dihomomethionine. 2-Oxo-6-methylthiohexanoic acid + L-Amino acid <=> Dihomomethionine + 2-Oxo acid (R08626, EC 2.6.1.-). Catalysed by branched-chain amino acid aminotransferase: EY04_11450.
* 2-(4'-Methylthio)butylmalic acid <=> 3-(4'-Methylthio)butylmalic acid (R08628, EC 4.2.1.170). Catalysed by 3-isopropylmalate/(R)-2-methylmalate dehydratase large subunit: EY04_09685.
* 2-(5'-Methylthio)pentylmalic acid <=> 3-(5'-Methylthio)pentylmalic acid (R08634, EC 4.2.1.170). Catalysed by 3-isopropylmalate/(R)-2-methylmalate dehydratase large subunit: EY04_09685.
* 2-(6'-Methylthio)hexylmalic acid <=> 3-(6'-Methylthio)hexylmalic acid (R08641, EC 4.2.1.170). Catalysed by 3-isopropylmalate/(R)-2-methylmalate dehydratase large subunit: EY04_09685.
* 2-(7'-Methylthio)heptylmalic acid <=> 3-(7'-Methylthio)heptylmalic acid (R08645, EC 4.2.1.170). Catalysed by 3-isopropylmalate/(R)-2-methylmalate dehydratase large subunit: EY04_09685.

Modules complete in this genome:
* Valine/isoleucine biosynthesis, pyruvate => valine / 2-oxobutanoate => isoleucine (M00019)
* Ornithine biosynthesis, glutamate => ornithine (M00028)
* Citrate cycle, first carbon oxidation, oxaloacetate => 2-oxoglutarate (M00010)
* Citrate cycle, second carbon oxidation, 2-oxoglutarate => oxaloacetate (M00011)
* Leucine biosynthesis, 2-oxoisovalerate => 2-oxoisocaproate (M00432)
* Pyruvate oxidation, pyruvate => acetyl-CoA (M00307)
